AGORA2 Escherichia coli P0299917 6: Glycolysis/gluconeogenesis
Organism: Escherichia coli P0299917 6
33 reactions and 43 genes.

reaction | equation | compartment | EC | gene rule | PMID
6-phospho-beta-glucosidase | H2O + Salicin 6-phosphate -> 2-(Hydroxymethyl)phenol + D-Glucose 6-phosphate | cytosol | 3.2.1.86 | ECP02999176_RS09230 or ECP02999176_RS16305 or ECP02999176_RS20810 | -
alpha-D-Glucose 6-phosphate ketol-isomerase | D-Glucose 6-phosphate <-> beta-D-glucose 6-phosphate | cytosol | 5.3.1.9 | ECP02999176_RS22485 | -
beta-D-Glucose 6-phosphate ketol-isomerase | beta-D-glucose 6-phosphate <-> D-Fructose 6-phosphate | cytosol | 5.3.1.9 | ECP02999176_RS22485 | -
Phosphofructokinase | ATP + D-Fructose 6-phosphate -> ADP + D-Fructose 1,6-bisphosphate + H+ | cytosol | 2.7.1.11 | 1116052.3.2017_23.peg or 1116052.3.4319_22.peg | -
Fructose-Bisphosphate Aldolase | D-Fructose 1,6-bisphosphate <-> Dihydroxyacetone phosphate + Glyceraldehyde 3-phosphate | cytosol | 4.1.2.13 | 1116052.3.2402_4.peg or 1116052.3.3238_5.peg | -
Triose-Phosphate Isomerase | Dihydroxyacetone phosphate <-> Glyceraldehyde 3-phosphate | cytosol | 5.3.1.1 | 1116052.3.4322_45.peg | -
Glyceraldehyde-3-Phosphate Dehydrogenase | Glyceraldehyde 3-phosphate + NAD+ + phosphate <-> 3-Phospho-D-glyceroyl phosphate + H+ + NADH | cytosol | 1.2.1.12, 1.2.1.59 | 1116052.3.1630_11.peg | -
Acylphosphatase | 3-Phospho-D-glyceroyl phosphate + H2O -> 3-Phospho-D-glycerate + H+ + phosphate | cytosol | 3.6.1.7 | ECP02999176_RS05665 | -
Phosphoglycerate Kinase | 3-Phospho-D-glycerate + ATP <-> 3-Phospho-D-glyceroyl phosphate + ADP | cytosol | 2.7.2.3 | 1116052.3.3239_30.peg | -
Phosphoglycerate Mutase | D-Glycerate 2-phosphate <-> 3-Phospho-D-glycerate | cytosol | 5.4.2.1, 5.4.2.11, 5.4.2.12 | 1116052.3.4889_33.peg or 1116052.3.787_33.peg | -
Fructose-Bisphosphatase | D-Fructose 1,6-bisphosphate + H2O -> D-Fructose 6-phosphate + phosphate | cytosol | 3.1.3.11 | 1116052.3.3248_10.peg or 1116052.3.4328_10.peg or 1116052.3.4652_8.peg | -
Glucose-6-Phosphate Isomerase | D-Glucose 6-phosphate <-> D-Fructose 6-phosphate | cytosol | 5.3.1.9 | 1116052.3.4431_27.peg | -
phosphoglucomutase | beta D-Glucose 1-phosphate <-> beta-D-glucose 6-phosphate | cytosol | 5.4.2.2 | ECP02999176_RS07845 | -
Phosphoglucomutase | D-Glucose 1-phosphate <-> D-Glucose 6-phosphate | cytosol | 5.4.2.2, 5.4.2.5, 5.4.2.8 | ECP02999176_RS03670 | -
Salicin 6 phosphate glucohydrolase | H2O + Salicin 6-phosphate -> 2-(Hydroxymethyl)phenol + beta-D-glucose 6-phosphate | cytosol | 3.2.1.86 | ECP02999176_RS15175 or (ECP02999176_RS20810 or ECP02999176_RS09230 or ECP02999176_RS16305) | -
Arbutin 6-phosphate glucohydrolase | Arbutin 6-phosphate + H2O -> D-Glucose 6-phosphate + Hydroquinone | cytosol | 3.2.1.86 | ECP02999176_RS16305 or ECP02999176_RS09230 or ECP02999176_RS20810 | -
Arbutin 6-phosphate glucohydrolase | Arbutin 6-phosphate + H2O -> beta-D-glucose 6-phosphate + Hydroquinone | cytosol | 3.2.1.86 | ECP02999176_RS15175 or (ECP02999176_RS09230 or ECP02999176_RS16305 or ECP02999176_RS20810) | -
Acetyl Coenzyme A Synthetase | Acetate + ATP + CoA -> Acetyl-CoA + AMP + Diphosphate | cytosol | 6.2.1.1 | ECP02999176_RS22730 | -
pyruvate dehydrogenase (dihydrolipoamide) reversible | S-Acetyldihydrolipoamide + CoA <-> Acetyl-CoA + dihydrolipoamide | cytosol | 2.3.1.12 | ECP02999176_RS00560 | -
pyruvate dehydrogenase (dihydrolipoamide dehydrogenase) | dihydrolipoamide + NAD+ -> H+ + lipoamide + NADH | cytosol | 1.8.1.4 | ECP02999176_RS00565 or ECP02999176_RS00565 or ECP02999176_RS01570 | -
alcohol dehydrogenase (ethanol) | Ethanol + NAD+ <-> Acetaldehyde + H+ + NADH | cytosol | 1.1.1.1, 1.1.1.71 | ECP02999176_RS23790 or ECP02999176_RS20060 or ECP02999176_RS29750 or ECP02999176_RS08925 or ECP02999176_RS31140 or ECP02999176_RS07425 | -
6-phospho-beta-glucosidase | 6-Phospho-beta-D-glucosyl-(1,4)-D-glucose + H2O -> D-Glucose 6-phosphate + D-glucose | cytosol | 3.2.1.86 | ECP02999176_RS16305 or ECP02999176_RS09230 or ECP02999176_RS20810 | -
aldose 1-epimerase (glucose), reversible | beta D-glucose <-> D-glucose | cytosol | 5.1.3.3 | ECP02999176_RS04015 | -
Hexokinase (D-Glucose:ATP) | ATP + D-glucose -> ADP + D-Glucose 6-phosphate + H+ | cytosol | 2.7.1.1, 2.7.1.2 | ECP02999176_RS13615 | -
Enolase | D-Glycerate 2-phosphate <-> H2O + Phosphoenolpyruvate | cytosol | 4.2.1.11 | 1116052.3.3074_3.peg or 1116052.3.5407_3.peg | -
Pyruvate Kinase | ADP + H+ + Phosphoenolpyruvate -> ATP + Pyruvate | cytosol | 2.7.1.40 | 1116052.3.1966_36.peg or 1116052.3.2151_36.peg | -
L-Lactate Dehydrogenase | L-lactate + NAD+ <-> H+ + NADH + Pyruvate | cytosol | 1.1.1.27 | ECP02999176_RS20195 | -
phosphoenolpyruvate synthase | ATP + H2O + Pyruvate -> AMP + 2 H+ + Phosphoenolpyruvate + phosphate | cytosol | 2.7.9.2 | ECP02999176_RS10175 | -
fructose-1-phosphate kinase | ATP + D-Fructose 1-phosphate -> ADP + D-Fructose 1,6-bisphosphate + H+ | cytosol | 2.7.1.56 | ECP02999176_RS12610 and unknown gene | -
Glucose-1-phosphatase, irreversible | D-Glucose 1-phosphate + H2O -> D-glucose + phosphate | cytosol | - | ECP02999176_RS06290 | -
glucose-1-phosphate adenylyltransferase | ATP + D-Glucose 1-phosphate + H+ -> ADP alpha-D-glucoside(2-) + Diphosphate | cytosol | 2.7.7.27 | ECP02999176_RS19030 and unknown gene | -
ATPD-glucose 6-phosphotransferase | ATP + beta D-glucose -> ADP + beta-D-glucose 6-phosphate + H+ | cytosol | 2.7.1.1 | ECP02999176_RS13615 | -
Phosphofructokinase | ATP + D-Tagatose 6-phosphate -> ADP + H+ + D-Tagatose 1,6-biphosphate | cytosol | 2.7.1.11 | (ECP02999176_RS12610 and unknown gene) or ECP02999176_RS21880 | -

Genes: ECP02999176_RS09230, ECP02999176_RS16305, ECP02999176_RS20810, ECP02999176_RS15175, ECP02999176_RS22730, ECP02999176_RS05665, ECP02999176_RS23790, ECP02999176_RS20060, ECP02999176_RS29750, ECP02999176_RS08925, ECP02999176_RS31140, ECP02999176_RS07425, 1116052.3.3074_3.peg, 1116052.3.5407_3.peg, 1116052.3.2402_4.peg, 1116052.3.3238_5.peg, 1116052.3.3248_10.peg, 1116052.3.4328_10.peg, 1116052.3.4652_8.peg, ECP02999176_RS12610, ECP02999176_RS06290, ECP02999176_RS22485, ECP02999176_RS04015, 1116052.3.1630_11.peg, ECP02999176_RS19030, ECP02999176_RS13615, ECP02999176_RS20195, ECP02999176_RS00560, ECP02999176_RS00565, ECP02999176_RS01570, 1116052.3.2017_23.peg, 1116052.3.4319_22.peg, ECP02999176_RS21880, 1116052.3.4431_27.peg, 1116052.3.3239_30.peg, 1116052.3.4889_33.peg, 1116052.3.787_33.peg, ECP02999176_RS03670, ECP02999176_RS07845, ECP02999176_RS10175, 1116052.3.1966_36.peg, 1116052.3.2151_36.peg, 1116052.3.4322_45.peg